One subsystem of Results_151012_glucose_0.25_iMM904_NADcorrected_1127_FTHFLm_g_m_n_c (tlawrence3/Tasmanian-Devil), a genome-scale metabolic model of Saccharomyces cerevisiae S288C: 4 reactions and 4 genes.
The model file names no subsystems; reactions are grouped by the subsystem or pathway that their identifiers have in BiGG, VMH, KEGG or MetaCyc, so a group may be only a fragment of its pathway.

reaction | equation | compartment | EC | gene rule | PMID
Hydroxymethylglutaryl CoA synthase | Coenzyme_A + Hydroxymethylglutaryl_CoA ⇌ Acetoacetyl_CoA + Acetyl_CoA | cytosol | 2.3.3.10 | ERG13 | -
Hydroxymethylglutaryl CoA synthase  mitochondrial | Coenzyme_A + Hydroxymethylglutaryl_CoA ⇌ Acetoacetyl_CoA + Acetyl_CoA | mitochondrion | 2.3.3.10 | ERG13 | -
Cytochrome P450 lanosterol 14 alpha demethylase  NADP | Lanosterol → 4 4 dimethylcholesta 8 14 24 trienol + Formate | cytosol | - | ERG11 and NCP1 | -
Squalene epoxidase  endoplasmic reticular  NADP | Squalene → S Squalene 2 3 epoxide | endoplasmic reticulum | 1.14.13.132, 1.14.14.17, 1.14.99.7 | ERG1 and NCP1 | -

Subsystem: Cholesterol metabolism